AGORA2 Bacillus cereus biovar anthracis str CI: Aminosugar metabolism
Organism: Bacillus cereus biovar anthracis str CI
14 reactions and 31 genes.

1. Phosphoacetylglucosamine Mutase (ACGAMPM), EC 5.4.2.3
   N-acetyl-D-glucosamine 6-phosphate(2-) ⇌ N-Acetyl-D-glucosamine 1-phosphate  (cytosol)
   Genes: BACI_RS20165 or WP_001046066.1

2. UDP-N-Acetylglucosamine Diphosphorylase (UAGDP), EC 2.7.7.23
   N-Acetyl-D-glucosamine 1-phosphate + H+ + UTP → Diphosphate + UDP-N-acetyl-alpha-D-glucosamine(2-)  (cytosol)
   Genes: 637380.6.367_5_4.peg

3. UDP-N-acetylglucosamine 2-epimerase (UAG2E), EC 5.1.3.14
   UDP-N-acetyl-alpha-D-glucosamine(2-) ⇌ UDP-N-acetyl-D-mannosamine  (cytosol)
   Genes: BACI_RS26145 or WP_000140129.1 or WP_000140128.1 or BACI_RS25775

4. beta-1,4-N-acetylmannosaminyltransferase (UACMAMAT), EC 2.4.1.187
   UDP-N-acetyl-D-mannosamine + Undecaprenyl diphospho N-acetyl-glucosamine ⇌ N-Acetyl-beta-D-mannosaminyl-1,4-N-acetyl-D- glucosaminyldiphosphoundecaprenol + H+ + UDP  (cytosol)
   Genes: BACI_RS26905

5. UDP-N-acetyl-D-mannosamine oxidoreductase (UACMAMO), EC 1.1.1.336
   H2O + 2 NAD+ + UDP-N-acetyl-D-mannosamine → 3 H+ + 2 NADH + UDP-N-acetyl-D-mannosaminouronate  (cytosol)
   Genes: WP_000686709.1 or WP_001091690.1 or BACI_RS26160

6. UDP-N-acetyl-D-glucosamine 2-epimerase (Hydrolysis) (UAG2EMA), EC 3.2.1.183, 5.1.3.14, 5.1.3.7
   H2O + UDP-N-acetyl-alpha-D-glucosamine(2-) ⇌ N-acetyl-D-mannosamine + H+ + UDP  (cytosol)
   Genes: BACI_RS25775 or WP_000140128.1 or BACI_RS26145 or WP_000140129.1

7. N-Acetyl-D-Mannosamine Kinase (AMANK), EC 2.7.1.60
   N-acetyl-D-mannosamine + ATP → N-acetyl-D-mannosamine 6-phosphate(2-) + ADP + H+  (cytosol)
   Genes: BACI_RS02290

8. UDP-N-Acetylglucosamine 4-Epimerase (UAG4E), EC 5.1.3.7
   UDP-N-acetyl-alpha-D-glucosamine(2-) ⇌ UDP-N-acetyl-D-galactosamine(2-)  (cytosol)
   Genes: WP_000723151.1 or WP_000996165.1 or BACI_RS27050 or BACI_RS06095 or WP_041183855.1 or BACI_RS16520 or BACI_RS26125

9. UDP-N-acetylglucosamine 1-carboxyvinyltransferase (EC 2.5.1.7) (UAGCVT_r)
   Phosphoenolpyruvate + UDP-N-acetyl-alpha-D-glucosamine(2-) ⇌ phosphate + UDP-N-acetyl-3-O-(1-carboxyvinyl)-D-glucosamine  (cytosol)
   Genes: WP_000413260.1 or BACI_RS26245 or WP_000411264.1 or BACI_RS26485

10. N-Acetylglucosamine-6-Phosphate Deacetylase (AGDC), EC 3.5.1.25
   N-acetyl-D-glucosamine 6-phosphate(2-) + H2O → Acetate + D-Glucosamine 6-phosphate  (cytosol)
   Genes: BACI_RS19975 or WP_001983978.1

11. Glucosamine-6-Phosphate Deaminase (G6PDA), EC 3.5.99.6
   D-Glucosamine 6-phosphate + H2O → D-Fructose 6-phosphate + Ammonium  (cytosol)
   Genes: BACI_RS19970 or WP_001024206.1

12. Glutamine-Fructose-6-Phosphate Transaminase (GF6PTA), EC 2.6.1.16
   D-Fructose 6-phosphate + L-glutamine → D-Glucosamine 6-phosphate + L-glutamate  (cytosol)
   Genes: 637380.6.480.peg

13. CDPglucose 4,6-hydro-lyase (CDPGHL), EC 4.2.1.45
   CDPglucose → CDP-4-dehydro-6-deoxy-D-glucose + H2O  (cytosol)
   Genes: BACI_RS16510 or (BACI_RS17915 or WP_000416951.1)

14. UDPglucosamine 4-epimerase (G4E)
   UDP-glucosamine ⇌ UDP-galactosamine  (cytosol)
   Genes: BACI_RS16520 or WP_041183855.1 or BACI_RS26125 or BACI_RS06095 or WP_000996165.1 or BACI_RS27050 or WP_000723151.1

Genes: BACI_RS20165, WP_001046066.1, BACI_RS19975, WP_001983978.1, BACI_RS02290, BACI_RS16510, BACI_RS17915, WP_000416951.1, BACI_RS16520, WP_041183855.1, BACI_RS26125, BACI_RS06095, WP_000996165.1, BACI_RS27050, WP_000723151.1, BACI_RS19970, WP_001024206.1, 637380.6.480.peg, BACI_RS26905, WP_000686709.1, WP_001091690.1, BACI_RS26160, BACI_RS26145, WP_000140129.1, WP_000140128.1, BACI_RS25775, WP_000413260.1, BACI_RS26245, WP_000411264.1, BACI_RS26485, 637380.6.367_5_4.peg